filtered-Reactions.tbl (DriesClose/Validation-PaRMMoSaHN): pentose phosphate pathway (oxidative branch) I
Organism: an organism or community that the file does not name
6 reactions and 3 genes.

reaction | equation | compartment | EC | gene rule | PMID
rxn00604_c0: D-glucose-6-phosphate:NADP+ 1-oxidoreductase | NADP + D-glucose-6-phosphate ⇌ H+ + NADPH + 6-phospho-D-glucono-1-5-lactone | cytosol | 1.1.1.49 | MAHDIM_12595 | -
rxn01476_c0: 6-Phospho-D-glucono-1,5-lactone lactonohydrolase | H2O + 6-phospho-D-glucono-1-5-lactone → H+ + 6-Phospho-D-gluconate | cytosol | 3.1.1.31 | MAHDIM_12245 | -
rxn01115_c0: 6-Phospho-D-gluconate:NADP+ 2-oxidoreductase (decarboxylating) | NADP + 6-Phospho-D-gluconate → CO2 + NADPH + D-Ribulose5-phosphate | cytosol | 1.1.1.44 | MAHDIM_03605 | -
rxn11040_c0: rxn11040 | NAD + 6-Phospho-D-gluconate → CO2 + NADH + D-Ribulose5-phosphate | cytosol | 1.1.1.44 | MAHDIM_03605 | -
rxn01975_c0: beta-D-Glucose-6-phosphate:NADP+ 1-oxoreductase | NADP + beta-D-Glucose 6-phosphate ⇌ H+ + NADPH + 6-phospho-D-glucono-1-5-lactone | cytosol | 1.1.1.49 | MAHDIM_12595 | -
rxn15072_c0: D-glucose-6-phosphate:NADP+ 1-oxidoreductase | NADP + 6-O-phosphonato-alpha-D-glucopyranose ⇌ H+ + NADPH + 6-phospho-D-glucono-1-5-lactone | cytosol | 1.1.1.49 | MAHDIM_12595 | -

Genes: MAHDIM_12595, MAHDIM_03605, MAHDIM_12245